Cholesterol metabolism in Homo sapiens
Subsystem of blankName (saracardoso/Metabolic_Models), a genome-scale metabolic model of Homo sapiens. It holds 57 reactions and 31 genes.

1. MAR01437, EC 2.3.3.10
   acetoacetyl-CoA + acetyl-CoA + H2O -> CoA + H+ + HMG-CoA  (cytosol)
   Genes: HMGCS1
   Evidence: PMID 7913309, 11087424, 11108725, 1358203, 7893153
   KEGG R01978; MetaNetX MNXR100660, MNXR107257 Closed in the default model.

2. MAR01451, EC 4.1.1.33
   (R)-5-diphosphomevalonate + ATP -> ADP + CO2 + isopentenyl-pPP + Pi  (cytosol)
   Genes: MVD
   Evidence: PMID 8626466, 11108725, 12121718, 12520181, 12736493, 12913254, 14972328, 15467276, 17180682, 8626466, 9375384
   KEGG R01121; MetaNetX MNXR124221, MNXR97776

3. MAR01457, EC 2.5.1.1, 2.5.1.10, 2.5.1.29
   dimethylallyl-PP + isopentenyl-pPP -> geranyl-PP + PPi  (cytosol)
   Genes: GGPS1 or FDPS
   Evidence: PMID 10026212, 9741684, 16684881, 11108725, 12121718, 17180682, 7295734, 8119922, 8188698
   KEGG R01658; MetaNetX MNXR97512

4. MAR01460, EC 2.5.1.1, 2.5.1.10, 2.5.1.29
   geranyl-PP + isopentenyl-pPP -> farnesyl-PP + PPi  (cytosol)
   Genes: GGPS1 or FDPS
   Evidence: PMID 10026212, 9741684, 16684881, 11108725, 12121718, 17180682, 7295734, 8119922, 8188698
   KEGG R02003; MetaNetX MNXR99634

5. MAR01531, EC 1.14.13.15
   H+ + NADH + O2 + provitamin D3 -> 27alpha-hydroxy-7-dehydrocholesterol + H2O + NAD+  (cytosol)
   Genes: CYP27A1
   Evidence: PMID 11254748, 12581873
   MetaNetX MNXR103635 Closed in the default model.

6. MAR01570, EC 1.3.1.72
   H+ + NADPH + zymosterol -> cholestenol + NADP+  (cytosol)
   Genes: DHCR24
   Evidence: PMID 12162789, 9291139, 9638657
   KEGG R07498; MetaNetX MNXR105284

7. MAR01577, EC 4.1.3.4
   HMG-CoA -> acetoacetate + acetyl-CoA  (mitochondria)
   Genes: HMGCL or HMGCLL1
   Evidence: PMID 8440722, 164460, 8440722
   KEGG R01360; MetaNetX MNXR100662, MNXR106950

8. MAR01576, EC 6.2.1.16
   acetoacetate + ATP + CoA -> acetoacetyl-CoA + AMP + PPi  (mitochondria)
   Genes: AACS
   Evidence: PMID 4073493
   Rhea 16118, 16117; KEGG R01357; MetaNetX MNXR95136

9. MAR03105, EC 2.3.1.9
   acetoacetyl-CoA + CoA -> 2 acetyl-CoA  (peroxisome)
   Genes: ACAT2
   Evidence: PMID 10064897, 10806397, 1121274, 11330060, 15733928, 1679347, 16927236, 17236799, 1735445, 1979337, 3194209, 6131897, 6378901, 7911016, 8241273
   Rhea 21039, 21036; KEGG R00238; MetaNetX MNXR95194 Closed in the default model.

10. MAR04630, EC 1.1.1.34
   2 H+ + HMG-CoA + 2 NADPH -> (R)-mevalonate + CoA + 2 NADP+  (peroxisome)
   Genes: HMGCR
   Evidence: PMID 10698924, 11108725, 12454262, 3745272, 3883347
   KEGG R02082; MetaNetX MNXR107304 Closed in the default model.

11. Mevalonate Kinase (ATP), EC 2.7.1.36
   (R)-mevalonate + ATP -> ADP + H+ + (R)-5-phosphomevalonate  (peroxisome)
   Genes: MVK
   Evidence: PMID 11111079
   Rhea 17066, 17065; MetaNetX MNXR101495

12. Phosphomevalonate Kinase, EC 2.7.4.2
   ATP + (R)-5-phosphomevalonate -> ADP + (R)-5-diphosphomevalonate  (peroxisome)
   Genes: PMVK
   Evidence: PMID 11111079
   Rhea 16342, 16341; MetaNetX MNXR103043

13. Diphosphomevalonate Decarboxylase, EC 4.1.1.33
   ATP + (R)-5-diphosphomevalonate -> ADP + CO2 + isopentenyl-pPP + Pi  (peroxisome)
   Genes: MVD
   Evidence: PMID 8188698
   MetaNetX MNXR97776

14. Dimethylallyltranstransferase, EC 2.5.1.1
   isopentenyl-pPP + dimethylallyl-PP -> PPi + geranyl-PP  (peroxisome)
   Genes: FDPS
   Evidence: PMID 8188698
   MetaNetX MNXR97512 Closed in the default model.

15. Geranyltranstransferase, EC 2.5.1.10
   isopentenyl-pPP + geranyl-PP -> PPi + farnesyl-PP  (peroxisome)
   Genes: FDPS
   Evidence: PMID 8188698
   MetaNetX MNXR99634 Closed in the default model.

16. Isopentenyl-Diphosphate D-Isomerase, EC 5.3.3.2
   isopentenyl-pPP -> dimethylallyl-PP  (peroxisome)
   Genes: IDI1 or IDI2
   Evidence: PMID 11111079
   MetaNetX MNXR100796 Closed in the default model.

17. Hydroxymethylglutaryl Coenzyme A Lyase, EC 4.1.3.4
   HMG-CoA -> acetyl-CoA + acetoacetate  (peroxisome)
   Genes: HMGCL
   Evidence: PMID 11111079
   MetaNetX MNXR100662 Closed in the default model.

18. Cytochrome P450 Lanosterol 14-Alpha-Demethylase (NADP), EC 1.14.14.1
   2 H+ + lanosterol + 3 NADPH + 3 O2 -> 4,4-dimethyl-5alpha-cholesta-8,14,24-trien-3beta-ol + formate + 4 H2O + 3 NADP+  (cytosol)
   Genes: CYP4F8
   Evidence: PMID 10405341
   MetaNetX MNXR101115

19. Cholesterol Monooxygenase
   cholesterol + H+ + NADPH + O2 -> H2O + NADP+ + 20-hydroxycholesterol  (mitochondria)
   Evidence: PMID 1525048
   MetaNetX MNXR102300 Closed in the default model.

20. Squalene Synthase, EC 2.5.1.21
   H+ + NADPH + 2 farnesyl-PP -> NADP+ + 2 PPi + squalene  (endoplasmic reticulum)
   Genes: FDFT1
   Evidence: PMID 1318747
   MetaNetX MNXR104529

21. Squalene Epoxidase, Endoplasmic Reticular (NADP), EC 1.14.99.7
   H+ + NADPH + O2 + squalene -> H2O + NADP+ + squalene 2,3-oxide  (endoplasmic reticulum)
   Genes: SQLE
   Evidence: PMID 1964954
   MetaNetX MNXR104447

22. Lanosterol Synthase, EC 5.4.99.7
   squalene 2,3-oxide -> lanosterol  (endoplasmic reticulum)
   Genes: LSS
   Evidence: PMID 17925399, 17925400, 18830876, 18830877
   MetaNetX MNXR101117

23. Lanosterol, NADPH:Oxygen Oxidoreductase (14-Methyl Cleaving), EC 1.14.13.70
   2 H+ + 3 NADPH + 3 O2 + lanosterol -> formate + 4 H2O + 3 NADP+ + 4,4-dimethyl-5alpha-cholesta-8,14,24-trien-3beta-ol  (endoplasmic reticulum)
   Genes: CYP51A1
   Evidence: PMID 11969204, 7946524
   MetaNetX MNXR101115

24. C-14 Sterol Reductase, EC 1.3.1.70
   H+ + NADPH + 4,4-dimethyl-5alpha-cholesta-8,14,24-trien-3beta-ol -> NADP+ + 14-demethyllanosterol  (endoplasmic reticulum)
   Genes: TM7SF2
   Evidence: PMID 16784888
   MetaNetX MNXR96383

25. C-4 Sterol Methyl Oxidase (4, 4-Dimethylzymosterol), EC 4.2.1.17
   3 H+ + 3 NADPH + 3 O2 + 14-demethyllanosterol -> 4 H2O + 3 NADP+ + 4alpha-carboxy-4beta-methyl-5alpha-cholesta-8,24-dien-3beta-ol  (endoplasmic reticulum)
   Genes: MSMO1
   MetaNetX MNXR94990 Closed in the default model.

26. C-3 Sterol Dehydrogenase (4-Methylzymosterol)
   NADP+ + 4alpha-carboxy-4beta-methyl-5alpha-cholesta-8,24-dien-3beta-ol -> CO2 + H+ + NADPH + 3-keto-4-methylzymosterol  (endoplasmic reticulum)
   Genes: NSDHL
   Evidence: PMID 10710235, 14506130
   MetaNetX MNXR95038 Closed in the default model.

27. C-4 Methyl Sterol Oxidase
   NADP+ + O2 + 3-keto-4-methylzymosterol -> CO2 + H+ + NADPH + Zymosterol Intermediate 2  (endoplasmic reticulum)
   Genes: NSDHL
   MetaNetX MNXR96419 Closed in the default model.

28. C-3 Sterol Keto Reductase (Zymosterol), EC 4.2.1.17
   H+ + NADPH + Zymosterol Intermediate 2 -> NADP+ + zymosterol  (endoplasmic reticulum)
   Genes: HSD17B4
   Evidence: PMID 12829805
   MetaNetX MNXR96413 Closed in the default model.

29. 3-Beta-Hydroxysteroid-Delta (8), Delta (7)-Isomerase, EC 5.3.3.5
   zymosterol -> 5alpha-cholesta-7,24-dien-3beta-ol  (endoplasmic reticulum)
   Genes: EBP
   Evidence: PMID 10391219
   MetaNetX MNXR96689

30. Lathosterol Oxidase, EC 1.3.3.2
   H+ + NADPH + O2 + 5alpha-cholesta-7,24-dien-3beta-ol -> 2 H2O + NADP+ + 7-dehydrodesmosterol  (endoplasmic reticulum)
   Genes: SC5D
   Evidence: PMID 10344195
   MetaNetX MNXR101244

31. 7-Dehydrocholesterol Reductase, EC 1.3.1.21
   H+ + NADPH + 7-dehydrodesmosterol -> NADP+ + desmosterol  (endoplasmic reticulum)
   Genes: DHCR7
   Evidence: PMID 9465114
   MetaNetX MNXR97383

32. 24-Dehydrocholesterol Reductase [Precursor], EC 2.3.1.42
   FADH2 + desmosterol -> cholesterol + FAD  (endoplasmic reticulum)
   Genes: DHCR24
   Evidence: PMID 17984220, 19520779, 19520780
   MetaNetX MNXR97382

33. Desmosterol Reductase
   H+ + NADPH + desmosterol -> cholesterol + NADP+  (endoplasmic reticulum)
   Genes: DHCR24
   Evidence: PMID 17015489, 18216769, 6833883, 11229876

34. Lanosterol D24-Reductase, EC 1.3.1.72
   NADP+ + lathosterol <-> H+ + NADPH + 5alpha-cholesta-7,24-dien-3beta-ol  (endoplasmic reticulum)
   Genes: DHCR24
   Evidence: PMID 7946524
   MetaNetX MNXR96690

35. Delta24-Sterol Reductase, EC 1.3.1.72
   H+ + NADPH + zymosterol <-> NADP+ + cholestenol  (endoplasmic reticulum)
   Genes: DHCR24
   Evidence: PMID 12162789, 9291139, 9638657
   MetaNetX MNXR105284

36. 3-Beta-Hydroxysteroid-Delta (8), Delta (7)-Isomerase, EC 5.3.3.5
   cholestenol -> lathosterol  (endoplasmic reticulum)
   Genes: EBP
   Evidence: PMID 10391219
   MetaNetX MNXR96687

37. Lathosterol Oxidase, EC 1.3.3.2
   H+ + NADPH + O2 + lathosterol -> 2 H2O + NADP+ + provitamin D3  (endoplasmic reticulum)
   Genes: SC5D or CYP7A1
   Evidence: PMID 10344195
   MetaNetX MNXR101245

38. 7-Dehydrocholesterol Reductase, EC 1.3.1.21
   H+ + NADPH + provitamin D3 -> cholesterol + NADP+  (endoplasmic reticulum)
   Genes: DHCR7
   Evidence: PMID 15670717
   MetaNetX MNXR97384

39. 5Alpha-Cholest-7-En-3Beta-Ol Delta7-Delta8-Isomerase, EC 5.3.3.5
   lathosterol <-> cholestenol  (endoplasmic reticulum)
   Genes: EBP
   Evidence: PMID 12133002, 4475632, 5810070

40. C-4 Methyl Sterol Oxidase
   NAD+ + O2 + 3-keto-4-methylzymosterol -> CO2 + H+ + NADH + Zymosterol Intermediate 2  (endoplasmic reticulum)
   Genes: MSMO1 or NSDHL
   MetaNetX MNXR96420 Closed in the default model.

41. Hydroxysteroid (17-Beta) Dehydrogenase 7, EC 1.1.1.270
   3 H+ + NADP+ + 3-keto-4-methylzymosterol <-> NADPH + 4alpha-methylzymosterol  (endoplasmic reticulum)
   Genes: HSD17B7
   Evidence: PMID 10544267, 12732193, 12829805

42. Biosynthesis of Steroids Enzyme Catalyzed
   2 H2O + 4alpha-methylzymosterol -> CO2 + 6 H+ + zymosterol  (endoplasmic reticulum)
   Evidence: PMID 11108725

43. C-3 Sterol Dehydrogenase (4-Methylzymosterol)
   NAD+ + 4alpha-carboxy-4beta-methyl-5alpha-cholesta-8,24-dien-3beta-ol -> CO2 + H+ + NADH + 3-keto-4-methylzymosterol  (endoplasmic reticulum)
   Genes: NSDHL
   Evidence: PMID 12829805
   MetaNetX MNXR96410

44. 4, 4-Dimethyl-5A-Cholesta-8, 24-Dien-3B-Ol:NADP+ D14-Oxidoreductase, EC 1.3.1.70
   NADP+ + 14-demethyllanosterol <-> H+ + NADPH + 4,4-dimethyl-5alpha-cholesta-8,14,24-trien-3beta-ol  (endoplasmic reticulum)
   Genes: TM7SF2
   Evidence: PMID 11969204, 7946524

45. Methylsterol Monooxygenase, EC 1.14.13.72
   H+ + NADPH + 2 O2 + 14-demethyllanosterol -> 2 H2O + NADP+ + 4alpha-carboxy-4beta-methyl-5alpha-cholesta-8,24-dien-3beta-ol  (endoplasmic reticulum)
   Evidence: PMID 14653780, 6299366, 7430141

46. Presqualene Diphosphate:Farnesyl-Diphosphate Farnesyltransferase, EC 2.5.1.21
   H+ + NADPH + presqualene-PP <-> NADP+ + PPi + squalene  (endoplasmic reticulum)
   Genes: FDFT1
   Evidence: PMID 10449533, 1527001, 7864626, 8509416

47. Farnesyl-Diphosphate:Farnesyl-Diphosphate Farnesyltransferase, EC 2.5.1.21
   2 farnesyl-PP <-> PPi + presqualene-PP  (endoplasmic reticulum)
   Genes: FDFT1
   Evidence: PMID 11108725, 1527001, 17180682, 7864626, 8509416

48. RE3180C
   3 24,25-dihydrolanosterol + CO2 <-> 2 H2O + 3 4,4-Dimethylcholesta-8(9),14-Dien-3Beta-Ol + 4 One Carbon Unit  (cytosol)
   Evidence: PMID 11111101

49. Delta14-Sterol Reductase, EC 1.3.1.70
   H+ + NADPH + 4,4-Dimethylcholesta-8(9),14-Dien-3Beta-Ol <-> 4,4-dimethyl-5alpha-cholesta-8-en-3-beta-ol + NADP+  (cytosol)
   Genes: TM7SF2
   Evidence: PMID 11111101

50. RE3181C
   CO2 + 3 lanosterol -> 3 4,4-dimethyl-5alpha-cholesta-8,14,24-trien-3beta-ol + 2 H2O + 4 One Carbon Unit  (cytosol)
   Evidence: PMID 11111101

51. Hydrolysis of 1-Gamma-Linolenoyl-Cholesterol, Cholesterol-Ester (18:3, Delta 6, 9, 12), EC 3.1.1.13
   H2O + 1-Gamma-Linolenoyl-Cholesterol, Cholesterol-Ester (18:3, Delta 6, 9, 12) -> cholesterol + gamma-linolenate + H+  (lysosome)
   Genes: LIPA or CEL
   Evidence: PMID 377822 Closed in the default model.

52. Hydrolysis of 1-Linoleoyl-Cholesterol, Cholesterol-Ester (18:2, Delta 9, 12), EC 3.1.1.13
   H2O + 1-Linoleoyl-Cholesterol, Cholesterol-Ester (18:2, Delta 9, 12) -> cholesterol + H+ + linoleate  (lysosome)
   Genes: LIPA or CEL
   Evidence: PMID 377822 Closed in the default model.

53. Hydrolysis of 1-Vaccenoyl-Cholesterol, Cholesterol-Ester (18:1, Delta 11), EC 3.1.1.13
   H2O + 1-Vaccenoyl-Cholesterol, Cholesterol-Ester (18:1, Delta 11) -> cholesterol + cis-vaccenic acid + H+  (lysosome)
   Genes: LIPA or CEL
   Evidence: PMID 377822 Closed in the default model.

54. Hydrolysis of 1-Timnodnoyl-Cholesterol, Cholesterol-Ester (20:5, Delta 5, 8, 11, 14, 17), EC 3.1.1.13
   H2O + 1-Timnodnoyl-Cholesterol, Cholesterol-Ester (20:5, Delta 5,8,11,14,17) -> cholesterol + EPA + H+  (lysosome)
   Genes: LIPA or CEL
   Evidence: PMID 377822 Closed in the default model.

55. Hydrolysis of Cholesteryl Arachidonate, Cholesterol-Ester (20:4, Delta 5, 8, 11, 14), EC 3.1.1.13
   H2O + Cholesteryl Arachidonate, Cholesterol-Ester (20:4, Delta 5,8,11,14) -> arachidonate + cholesterol + H+  (lysosome)
   Genes: LIPA or CEL
   Evidence: PMID 377822 Closed in the default model.

56. Hydrolysis of Cholesteryl Docosahexanoate, Cholesterol-Ester (22:6, Delta 4, 7, 10, 13, 16, 19), EC 3.1.1.13
   H2O + Cholesteryl Docosahexanoate, Cholesterol-Ester (22:6, Delta 4,7,10,13,16,19) -> cholesterol + DHA + H+  (lysosome)
   Genes: LIPA or CEL
   Evidence: PMID 377822 Closed in the default model.

57. Formation of Mevalonate-Lactone
   (R)-mevalonate + H+ -> H2O + Mevalonate-Lactone  (cytosol)
   Evidence: PMID 11522061 Closed in the default model.

Genes: HMGCS1, MVD, GGPS1, FDPS, CYP27A1, DHCR24, AACS, HMGCL, HMGCLL1, ACAT2, HMGCR, TM7SF2, NSDHL, HSD17B4, MSMO1, DHCR7, EBP, IDI1, IDI2, CYP4F8, LSS, SC5D, CYP7A1, MVK, PMVK, SQLE, FDFT1, CYP51A1, HSD17B7, LIPA, CEL